One subsystem of RAW264_7_without metabolites (mabouelkheirdepauw/modelwithoutmetabolites), a genome-scale metabolic model of Mus musculus: 4 reactions and 7 genes.

1. AHC
   S-Adenosyl-L-homocysteine + H2O <=> Adenosine + L-Homocysteine  (cytoplasm)
   Genes: (Ahcy) or (Ahcyl1) or (Ahcyl1)

2. Cystathionine beta synthase, EC 4.2.1.22
   L-Homocysteine + L-Serine => L-Cystathionine + H2O  (cytoplasm)
   Genes: Cbs

3. Methionine synthase, EC 2.1.1.13
   5-Methyltetrahydrofolate + L-Homocysteine => H+ + L-Methionine + 5;6;7;8-Tetrahydrofolate  (cytoplasm)
   Genes: Mtr

4. Methionine adenosyltransferase, EC 2.5.1.6
   ATP + H2O + L-Methionine => S-Adenosyl-L-methionine + Phosphate + Diphosphate  (cytoplasm)
   Genes: (Mat1a) or (Mat2b and Mat2a) or (Mat2b and Mat2a)

Subsystem: Methionine Metabolism